Lysine degradation in Clostridium acetobutylicum DSM 1731
Subsystem of Path2Models BMID000000141349, a genome-scale metabolic model of Clostridium acetobutylicum DSM 1731. It holds 7 reactions and 14 genes.
The model assigns no subsystems; reactions are grouped by the KEGG pathway of their KEGG reaction, so a group may be only a fragment of its pathway. Arrows are two-way because the pipeline did not curate directions.

1. Acetyl-CoA:acetyl-CoA C-acetyltransferase (MNXR341_i), EC 2.3.1.16, 2.3.1.9
   CoA + acetoacetyl-CoA(4-) ⇌ 2 acetyl-CoA(4-)  (intracellular)
   Genes: SMB_RS14730 [SMB_G2909] or SMB_RS19565 [SMB_P077]

2. D-Lysine:2-oxocarboxylate aminotransferase (MNXR15177_i), EC 2.6.1.21
   a 2-oxocarboxylate + D-lysinium(1+) ⇌ a D-amino acid + 6-amino-2-oxohexanoic acid zwitterion  (intracellular)
   Genes: SMB_RS04195 [SMB_G0808]

3. Butanoyl-CoA:(acceptor) 2,3-oxidoreductase (MNXR410_i), EC 1.3.1.44, 1.3.8.1, 1.3.99.2
   H(+) + NADH(2-) + crotonoyl-CoA(4-) ⇌ butanoyl-CoA + NAD(+)  (intracellular)
   Genes: SMB_RS13915 [SMB_G2746]

4. butanoyl-CoA:NADP+ 2,3-oxidoreductase (MNXR9231_i), EC 1.3.1.86
   H(+) + crotonoyl-CoA(4-) + NADPH ⇌ butanoyl-CoA + NADP(+)  (intracellular)
   Genes: MetaCyc_GIVN_2812_MONOMER

5. (S)-3-Hydroxybutanoyl-CoA:NAD+ oxidoreductase (MNXR2899_i), EC 1.1.1.157, 1.1.1.211, 1.1.1.35
   H(+) + NADH(2-) + acetoacetyl-CoA(4-) ⇌ (S)-3-hydroxybutanoyl-CoA(4-) + NAD(+)  (intracellular)
   Genes: SMB_RS10315 [SMB_G2041] or SMB_RS13900 [SMB_G2743]

6. (S)-3-Hydroxybutanoyl-CoA hydro-lyase (MNXR1863_i), EC 4.2.1.-, 4.2.1.116, 4.2.1.17, 4.2.1.55
   H2O + crotonoyl-CoA(4-) ⇌ (S)-3-hydroxybutanoyl-CoA(4-)  (intracellular)
   Genes: SMB_RS13920 [SMB_G2747] or MetaCyc_GIVN_610_MONOMER or MetaCyc_GIVN_2085_MONOMER or MetaCyc_GIVN_2089_MONOMER or MetaCyc_GIVN_2813_MONOMER

7. L-lysine carboxy-lyase (cadaverine-forming) (MNXR3346_i), EC 4.1.1.18
   H(+) + L-lysinium(1+) ⇌ CO(2) + cadaverine  (intracellular)
   Genes: MetaCyc_GIVN_344_MONOMER or MetaCyc_GIVN_2409_MONOMER

Genes: SMB_RS14730, SMB_RS19565, SMB_RS04195, SMB_RS13915, SMB_RS13920, MetaCyc_GIVN_610_MONOMER, MetaCyc_GIVN_2085_MONOMER, MetaCyc_GIVN_2089_MONOMER, MetaCyc_GIVN_2813_MONOMER, SMB_RS10315, SMB_RS13900, MetaCyc_GIVN_344_MONOMER, MetaCyc_GIVN_2409_MONOMER, MetaCyc_GIVN_2812_MONOMER